UMP biosynthesis III in an organism or community that the file does not name
Subsystem of B_longum_NCC2705 (cumbof/muODE), a genome-scale metabolic model of an organism or community that the file does not name. It holds 8 reactions and 8 genes.

- H2O + 2 ATP + L-Glutamine + H2CO3 => 2 H+ + 2 ADP + Phosphate + L-Glutamate + Carbamoylphosphate in the cytosol. hydrogen-carbonate:L-glutamine amido-ligase (ADP-forming, carbamate-phosphorylating) (EC 6.3.5.5), encoded by NC_004307_2_68 and NC_004307_2_69.
- Carbamoylphosphate + L-Aspartate <=> H+ + Phosphate + N-Carbamoyl-L-aspartate in the cytosol. Carbamoyl-phosphate:L-aspartate carbamoyltransferase (EC 2.1.3.2), encoded by NC_004307_2_483.
- H2O + S-Dihydroorotate <=> H+ + N-Carbamoyl-L-aspartate in the cytosol. (S)-Dihydroorotate amidohydrolase (EC 3.5.2.3), encoded by NC_004307_2_481.
- NAD + S-Dihydroorotate => H+ + NADH + Orotate in the cytosol. (S)-dihydroorotate:NAD+ oxidoreductase (EC 1.3.1.14), encoded by NC_004307_2_478.
- PRPP + Orotate => H+ + PPi + Orotidylic acid in the cytosol. Orotidine-5'-phosphate:diphosphate phospho-alpha-D-ribosyl-transferase (EC 2.4.2.10), encoded by NC_004307_2_477.
- H+ + Orotidylic acid => CO2 + UMP in the cytosol. orotidine-5'-phosphate carboxy-lyase (UMP-forming) (EC 4.1.1.23), encoded by NC_004307_2_480 or NC_004307_2_70.
- 2 ATP + NH3 + H2CO3 => 2 H+ + 2 ADP + Phosphate + Carbamoylphosphate in the cytosol. rxn07456 (EC 6.3.5.5), encoded by NC_004307_2_68 and NC_004307_2_69.
- PRPP + 5-FU => PPi + 5-Fluorouridine monophosphate in the cytosol. 5-fluorouridine monophosphate:diphosphate phospho-alpha-D-ribosyl-transferase (EC 2.4.2.10), encoded by NC_004307_2_477.